Generated by homology with MetaCyc database (JunGeng/Microbiota-D3): glycerol degradation to butanol
Organism: Streptococcus gordonii str. Challis substr. CH1
5 reactions and 5 genes.

1. glyceraldehyde-3-phosphate dehydrogenase;NAD-dependent glyceraldehyde-3-phosphate dehydrogenase;NAD+-dependent glyceraldehyde-3-phosphate dehydrogenase;glyceraldehyde 3-phosphate dehydrogenase (GAPOXNPHOSPHN-RXN), EC 1.2.1.12
   D-glyceraldehyde 3-phosphate + NAD+ + phosphate <-> 3-phospho-D-glyceroyl-phosphate + NADH + H+  (system)
   Genes: WP_006154814.1

2. phosphoglycerate kinase;3-phosphoglycerate kinase (PHOSGLYPHOS-RXN), EC 2.7.2.3
   ATP + 3-phospho-D-glycerate <-> ADP + 3-phospho-D-glyceroyl-phosphate  (system)
   Genes: I6L84_RS09835

3. enolase;phosphoglycerate enolase;phosphopyruvate hydratase (2PGADEHYDRAT-RXN), EC 4.2.1.11
   2-phospho-D-glycerate <-> phosphoenolpyruvate + H2O  (system)
   Genes: WP_012130507.1

4. pyruvate kinase (PEPDEPHOS-RXN), EC 2.7.1.40
   ADP + phosphoenolpyruvate + H+ -> ATP + pyruvate  (system)
   Genes: WP_012130429.1

5. triose phosphate isomerase;D-glyceraldehyde-3-phosphate aldose-ketose-isomerase;triosephosphate isomerase;triose-phosphate isomerase (TRIOSEPISOMERIZATION-RXN), EC 5.3.1.1
   D-glyceraldehyde 3-phosphate <-> glycerone phosphate  (system)
   Genes: WP_012000225.1